AGORA2 Streptococcus thermophilus LMG 18311: Pyruvate metabolism
Organism: Streptococcus thermophilus LMG 18311
13 reactions and 24 genes.

1. acetaldehyde dehydrogenase (acetylating) (ACALD), EC 1.2.1.10
   Acetaldehyde + CoA + NAD+ <-> Acetyl-CoA + H+ + NADH  (cytosol)
   Genes: 264199.4.peg.1862 and 264199.4.peg.1863 and 264199.4.peg.1864 and 264199.4.peg.1865 and 264199.4.peg.1866 and 264199.4.peg.1868

2. Acetyl-CoA:carbon-dioxide ligase (ADP-forming) (ACCOACL), EC 6.4.1.2
   Acetyl-CoA + Carboxybiotin-carboxyl-carrier protein -> Holocarboxylase (biotin covalent bound to Lys residue of apoC) + Malonyl-CoA  (cytosol)
   Genes: 264199.4.peg.398 and 264199.4.peg.399

3. phosphotransacetylase (PTAr), EC 2.3.1.8
   Acetyl-CoA + phosphate <-> Acetyl phosphate + CoA  (cytosol)
   Genes: 264199.4.peg.1427

4. acetate kinase (ACKr), EC 2.7.2.1
   Acetate + ATP <-> Acetyl phosphate + ADP  (cytosol)
   Genes: 264199.4.peg.1839

5. acetoin dehydrogenase (ACTD), EC 1.1.1.5
   (R)-Acetoin + NAD+ -> Diacetyl + H+ + NADH  (cytosol)
   Genes: 264199.4.peg.902 and 264199.4.peg.903 and 264199.4.peg.904

6. alcohol dehydrogenase (glycerol) (ALCD19), EC 1.1.1.1
   D-Glyceraldehyde + H+ + NADH <-> Glycerol + NAD+  (cytosol)
   Genes: (264199.4.peg.1862 and 264199.4.peg.1863 and 264199.4.peg.1864 and 264199.4.peg.1865 and 264199.4.peg.1866 and 264199.4.peg.1868) or (264199.4.peg.875 and 264199.4.peg.876 and 264199.4.peg.877) or 264199.4.peg.929

7. L-Lactate dehydrogenase, irreversible (L_LACD)
   2 Ferricytochrome c + L-lactate -> 2 Ferrocytochrome C + 2 H+ + Pyruvate  (cytosol)
   Genes: 264199.4.peg.1263 or 264199.4.peg.653

8. pyruvate formate lyase (PFL), EC 2.3.1.54
   CoA + Pyruvate -> Acetyl-CoA + Formate  (cytosol)
   Genes: 264199.4.peg.1616 or 264199.4.peg.1633

9. L-Lactate dehydrogenase (ubiquinone) (L_LACD2), EC 1.1.2.3
   L-lactate + Ubiquinone-8 -> Pyruvate + Ubiquinol-8  (cytosol)
   Genes: 264199.4.peg.1263 or 264199.4.peg.653

10. L-Lactate dehydrogenase (menaquinone) (L_LACD3), EC 1.1.2.3
   L-lactate + Menaquinone 8 -> Menaquinol 8 + Pyruvate  (cytosol)
   Genes: 264199.4.peg.1263 or 264199.4.peg.653

11. phosphoenolpyruvate carboxylase, reversible (PPCr), EC 4.1.1.31
   H+ + Oxaloacetate + phosphate <-> CO2 + H2O + Phosphoenolpyruvate  (cytosol)
   Genes: 264199.4.peg.726

12. Hydroxyacylglutathione Hydrolase (GLYOX), EC 3.1.2.6
   H2O + (R)-S-lactoylglutathionate(1-) -> Reduced glutathione + H+ + D-lactate  (cytosol)
   Genes: 264199.4.peg.808

13. Lactoylglutathione Lyase (LGTHL), EC 4.4.1.5
   Reduced glutathione + methylglyoxal -> (R)-S-lactoylglutathionate(1-)  (cytosol)
   Genes: 264199.4.peg.1501